Vitamin B6 metabolism in an organism or community that the file does not name
Subsystem of FNEB7-bin-1 (celawson87/reverseEcology), a genome-scale metabolic model of an organism or community that the file does not name. It holds 9 reactions and 7 genes.
The model file names no subsystems; reactions are grouped by the subsystem or pathway that their identifiers have in BiGG, VMH, KEGG or MetaCyc, so a group may be only a fragment of its pathway.

reaction | equation | compartment | EC | gene rule | PMID
rxn01331_c: D-erythrose 4-phosphate:NAD+ oxidoreductase | H2O + NAD + D-Erythrose4-phosphate -> NADH + 2 H+ + 4-Phosphoerythronate | cytosol | 1.2.1.72 | FNEB7-bin-1_CDS_2437 | -
rxn00124_c: ATP:pyridoxal 5'-phosphotransferase | ATP + Pyridoxal <-> ADP + Pyridoxal phosphate + H+ | cytosol | 2.7.1.35 | FNEB7-bin-1_CDS_2732 | -
rxn03446_c: O-Phospho-4-hydroxy-L-threonine phospho-lyase (adding water) | H2O + 4-(Phosphonooxy)-threonine -> Phosphate + 4-Hydroxy-L-threonine | cytosol | 4.2.3.1 | FNEB7-bin-1_CDS_2733 | -
rxn01396_c: ATP pyridoxine 5 phosphotransferase | ATP + Pyridoxol <-> ADP + H+ + Pyridoxine phosphate | cytosol | 2.7.1.-, 2.7.1.35 | FNEB7-bin-1_CDS_2732 | -
rxn00209_c: Pyridoxine 5-phosphate:oxygen oxidoreductase (deaminating) | O2 + Pyridoxine phosphate -> Pyridoxal phosphate + H2O2 | cytosol | 1.4.3.5 | FNEB7-bin-1_CDS_2377 | -
rxn01807_c: ATP:pyridoxal 5'-phosphotransferase | ATP + PM <-> ADP + H+ + Pyridoxamine phosphate | cytosol | 2.7.1.35 | FNEB7-bin-1_CDS_2732 | -
rxn00208_c: Pyridoxamine-5'-phosphate:oxygen oxidoreductase (deaminating) | H2O + O2 + Pyridoxamine phosphate -> NH3 + Pyridoxal phosphate + H2O2 | cytosol | 1.4.3.5 | FNEB7-bin-1_CDS_2377 | -
rxn05144_c: Pyridoxal 5 phosphate synthase | L-Glutamine + Glyceraldehyde3-phosphate + D-Ribulose5-phosphate -> 3 H2O + Phosphate + Pyridoxal phosphate + L-Glutamate + H+ | cytosol | - | FNEB7-bin-1_CDS_1889 or FNEB7-bin-1_CDS_1888 | -
rxn03445_c: O-Phospho-4-hydroxy-L-threonine:2-oxoglutarate aminotransferase | 2-Oxoglutarate + 4-(Phosphonooxy)-threonine <-> L-Glutamate + 2-Oxo-3-hydroxy-4-phosphobutanoate | cytosol | 2.6.1.52 | FNEB7-bin-1_CDS_2376 | -